Pyruvate metabolism in Neisseria weaveri
Subsystem of 28091.9 (emmamglass/Bacterial_Pathogens_GENRE_Database), a genome-scale metabolic model of Neisseria weaveri. It holds 13 reactions and 15 genes.
The model file names no subsystems; reactions are grouped by the subsystem or pathway that their identifiers have in BiGG, VMH, KEGG or MetaCyc, so a group may be only a fragment of its pathway.
The model names genes by KEGG entries, such as nwe:SAMEA3174300_1199. These are probably homologs, not this organism's own genes.

- Glyoxalate + H2O + Acetyl-CoA → L-Malate + CoA + H+ in the cytosol. Malate Synthase (EC 2.3.3.9, 4.1.3.2), encoded by nwe:SAMEA3174300_1199.
- NADP + L-Malate ⇌ NADPH + CO2 + Pyruvate in the cytosol. Malate Dehydrogenase (Oxaloacetate Decarboxylating) (Nadp+) (EC 1.1.1.40), encoded by nwe:SAMEA3174300_0474.
- NTP + Pyruvate ⇌ NDP + Phosphoenolpyruvate + H+ in the cytosol. NTP:pyruvate O2-phosphotransferase (EC 2.7.1.40), encoded by nwe:SAMEA3174300_1637.
- H2O + CO2 + Phosphoenolpyruvate ⇌ Phosphate + Oxaloacetate + H+ in the cytosol. Phosphoenolpyruvate Carboxylase (EC 4.1.1.31), encoded by nwe:SAMEA3174300_1524.
- H2O + ATP + Pyruvate → Phosphate + AMP + Phosphoenolpyruvate + 3 H+ in the cytosol. ATP:pyruvate, water phosphotransferase (EC 2.7.9.2), encoded by nwe:SAMEA3174300_0454.
- D-Lactate + NAD ⇌ NADH + Pyruvate + H+ in the cytosol. D-Lactate Dehydrogenase (EC 1.1.1.28), encoded by nwe:SAMEA3174300_0660.
- H2O + NAD + 2-Oxopropanal ⇌ NADH + Pyruvate + 2 H+ in the cytosol. Aldehyde Dehydrogenase (EC 1.2.1.22, 1.2.1.23, 1.2.1.3), encoded by nwe:SAMEA3174300_1231.
- 2 Cytochrome c3+ + D-Lactate ⇌ Pyruvate + 2 H+ + 2 Cytochrome c2+ in the cytosol. (R)-Lactate:ferricytochrome-c 2-oxidoreductase (EC 1.1.2.4), encoded by rle:RL0959.
- 2 Cytochrome c3+ + L-Lactate ⇌ Pyruvate + 2 H+ + 2 Cytochrome c2+ in the cytosol. L-Lactate Dehydrogenase (Ferricytochrome) (EC 1.1.2.3), encoded by nwe:SAMEA3174300_0533.
- (R)-S-Lactoylglutathione + H2O ⇌ GSH + H+ + D-Lactate in the cytosol. Glyoxalase Ii (EC 3.1.2.6), encoded by srg:XF24_00487 or nwe:SAMEA3174300_0861 or nwe:SAMEA3174300_1987.
- (R)-S-Lactoylglutathione ⇌ 2-Oxopropanal + GSH in the cytosol. (R)-S-Lactoylglutathione methylglyoxal-lyase (isomerizing) (EC 4.4.1.5), encoded by bme:BMEI0164 or nwe:SAMEA3174300_0466.
- L-Lactaldehyde + H2O + NAD ⇌ L-Lactate + NADH + 2 H+ in the cytosol. (S)-lactaldehyde:NAD+ oxidoreductase (EC 1.2.1.-, 1.2.1.21, 1.2.1.22), encoded by nwe:SAMEA3174300_1231.
- H2O + Acetyl-CoA → CoA + Acetate + H+ in the cytosol. Acetyl-CoA hydrolase (EC 3.1.2.1), encoded by bba:Bd1620.

Genes: nwe:SAMEA3174300_1199, nwe:SAMEA3174300_1637, nwe:SAMEA3174300_0454, nwe:SAMEA3174300_0660, nwe:SAMEA3174300_1524, srg:XF24_00487, nwe:SAMEA3174300_0861, nwe:SAMEA3174300_1987, bme:BMEI0164, nwe:SAMEA3174300_0466, nwe:SAMEA3174300_1231, nwe:SAMEA3174300_0474, rle:RL0959, nwe:SAMEA3174300_0533, bba:Bd1620